One subsystem of 1227363.6 (emmamglass/ProbioticsAndWomensHealth), a genome-scale metabolic model of Ligilactobacillus saerimneri 30a: 12 reactions and 5 genes.
The model file names no subsystems; reactions are grouped by the subsystem or pathway that their identifiers have in BiGG, VMH, KEGG or MetaCyc, so a group may be only a fragment of its pathway.
Identifiers like dex:HWD60_13890 are KEGG genes, often of other species, which seem to stand in for this genome's matching genes.

reaction | equation | compartment | EC | gene rule | PMID
(S)-3-Hydroxyisobutyryl-CoA hydro-lyase | Methacrylyl-CoA + H2O <=> (S)-3-Hydroxyisobutyryl-CoA | cytosol | 4.2.1.17 | dex:HWD60_13890 | -
Enoyl-Coa Hydratase, 3-Hydroxyisovaleryl-Coa Forming | Dimethylacryloyl-CoA + H2O <=> 3-Hydroxyisovaleryl-CoA | cytosol | 4.2.1.17 | dex:HWD60_13890 | -
Unsaturated Acyl-Coa Hydratase | 2-methyl-3-hydroxy-butyryl-CoA <=> Tiglyl-CoA + H2O | cytosol | 4.2.1.17 | dex:HWD60_13890 | -
Methylmalonyl-Coa Epimerase | L-methylmalonyl-CoA <=> D-methylmalonyl-CoA | cytosol | 5.1.99.1 | sacs:SUSAZ_04225 | -
Valine Transaminase | L-Valine + 2-Oxoglutarate <=> L-Glutamate + 3-Methyl-2-oxobutanoate | cytosol | 2.6.1.42, 2.6.1.6 | lsl:LSL_0063 | -
Isoleucine Transaminase | L-Isoleucine + 2-Oxoglutarate <=> L-Glutamate + 3MOP | cytosol | 2.6.1.42 | lsl:LSL_0063 | -
BRANCHED-CHAINAMINOTRANSFERLEU-RXN | L-Leucine + 2-Oxoglutarate <=> L-Glutamate + 4MOP | cytosol | 2.6.1.42, 2.6.1.6, 2.6.1.67 | lsl:LSL_0063 | -
3-methyl-2-oxobutanoate dehydrogenase, 4-Methyl-2-oxopentanoate transforming | 4MOP + TPP + H+ <=> 3-Methyl-1-hydroxybutyl-TPP + CO2 | cytosol | 1.2.4.4 | sta:STHERM_c19760 | -
3-methyl-2-oxobutanoate dehydrogenase, 3-Methyl-2-oxopentanoate transforming | 3MOP + TPP + H+ <=> 2-Methyl-1-hydroxybutyl-TPP + CO2 | cytosol | 1.2.4.4 | sta:STHERM_c19760 | -
3-methyl-2-oxobutanoate dehydrogenase | TPP + H+ + 3-Methyl-2-oxobutanoate <=> CO2 + 2-Methyl-1-hydroxypropyl-TPP | cytosol | 1.2.4.4 | sta:STHERM_c19760 | -
3-methyl-2-oxobutanoate dehydrogenase, 2-Methyl-1-hydroxypropyl-ThPP transforming | 2-Methyl-1-hydroxypropyl-TPP + Lipoamide <=> TPP + S-(2-Methylpropionyl)-dihydrolipoamide | cytosol | 1.2.4.4 | sta:STHERM_c19760 | -
3-Hydroxy-2-methylpropanoate:NAD+ oxidoreductase | (2R)-3-hydroxy-2-methylpropanoate + NAD <=> (2S)-2-methyl-3-oxopropanoate + NADH + H+ | cytosol | 1.1.1.31, 1.1.1.35 | lke:WANG_0623 | -

Genes: dex:HWD60_13890, sacs:SUSAZ_04225, sta:STHERM_c19760, lsl:LSL_0063, lke:WANG_0623

Subsystem: Valine, leucine and isoleucine degradation